Sphingolipid metabolism in Yarrowia lipolytica
Subsystem of Genome-scale model of Yarrowia lipolytica W29 (yhong075-sketch/iyali26_gem), a genome-scale metabolic model of Yarrowia lipolytica. It holds 105 reactions and 16 genes.

- H2O + mannosylinositol phosphorylceramide A (C24) => ceramide-1-(C24) + mannose-1D-myo-inositol 1-phosphate in the endoplasmic reticulum. IPS phospholipase C, encoded by YALI1_D23128g [YALI1D23128g].
- H+_p+1 + NADPH + ceramide-1-(C24) + oxygen => NADP(+)_C21H28N7O17P3 + ceramide-2-(C24) + H2O in the endoplasmic reticulum. ceramide-1 hydroxylase (24C), encoded by YALI1_E20626g [YALI1E20626g].
- H+_p+1 + NADPH + oxygen + ceramide-2-(C24) => NADP(+)_C21H28N7O17P3 + H2O + ceramide-3-(C24) in the endoplasmic reticulum. ceramide-3 synthase (24C) (EC 1.-.-.-), encoded by YALI1_F17082g [YALI1F17082g].
- H+_p+1 + NADPH + oxygen + ceramide-3-(C24) => NADP(+)_C21H28N7O17P3 + H2O + ceramide-4-(C24) in the endoplasmic reticulum. ceramide-4 synthase (24C) (EC 1.-.-.-), encoded by YALI1_F17082g [YALI1F17082g].
- ceramide-2-(C24) + H2O => phytosphingosine + lignoceric acid in the endoplasmic reticulum. dihydroceramidase, encoded by YALI1_D25664g [YALI1D25664g].
- tetracosanoyl-CoA + phytosphingosine => CoA + ceramide-2-(C24) in the endoplasmic reticulum. ceramide-2 synthase (24C), encoded by YALI1_F09542g [YALI1F09542g].
- hexacosanoyl-CoA + phytosphingosine => CoA + ceramide-2-(C26) in the endoplasmic reticulum. ceramide-2 synthase (26C) (EC 2.3.1.24), encoded by YALI1_F09542g [YALI1F09542g].
- H+_p+1 + NADPH + oxygen + ceramide-2-(C26) => NADP(+)_C21H28N7O17P3 + H2O + ceramide-3-(C26) in the endoplasmic reticulum. ceramide-3 synthase (26C) (EC 1.-.-.-), encoded by YALI1_F17082g [YALI1F17082g].
- H+_p+1 + NADPH + oxygen + ceramide-3-(C26) => NADP(+)_C21H28N7O17P3 + H2O + ceramide-4-(C26) in the endoplasmic reticulum. ceramide-4 synthase (26C) (EC 1.-.-.-), encoded by YALI1_F17082g [YALI1F17082g].
- ceramide-2-(C26) + H2O => phytosphingosine + cerotic acid in the endoplasmic reticulum. dihydroceramidase, encoded by YALI1_D25664g [YALI1D25664g].
- phytosphingosine + lignoceric acid => ceramide-2-(C24) + H2O in the endoplasmic reticulum. phytoceramidase (EC 3.5.1.23), encoded by YALI1_D25664g [YALI1D25664g].
- phytosphingosine + cerotic acid => ceramide-2-(C26) + H2O in the endoplasmic reticulum. phytoceramidase (EC 3.5.1.23), encoded by YALI1_D25664g [YALI1D25664g].
- phytosphingosine + ATP => phytosphingosine 1-phosphate + ADP in the endoplasmic reticulum. sphingolipid long chain base kinase (phytosphingosine) (EC 2.7.1.91), encoded by YALI1_B14826g [YALI1B14826g].
- phytosphingosine 1-phosphate => 2-hydroxyhexadecanal + O-phosphoethanolamine + H+_p+1 in the endoplasmic reticulum. Phytosphingosine phosphate lyase (EC 4.1.2.27), encoded by COBRAProtein583 [YALI1E33285g].
- 3-ketosphinganine + H+_p+1 + NADPH => NADP(+)_C21H28N7O17P3 + sphinganine in the endoplasmic reticulum. 3-dehydrosphinganine reductase (EC 1.1.1.102), encoded by COBRAProtein42 [YALI1B22883g].
- sphinganine + tetracosanoyl-CoA => CoA + ceramide-1-(C24) + H+_p+1 in the endoplasmic reticulum. ceramide-1 synthase (24C), encoded by YALI1_F09542g [YALI1F09542g].
- H+_p+1 + NADPH + ceramide-1-(C24) + oxygen => NADP(+)_C21H28N7O17P3 + H2O + ceramide-2'-(C24) in the endoplasmic reticulum. ceramide-1 hydroxylase (24C) (EC 1.-.-.-), encoded by YALI1_F17082g [YALI1F17082g].
- H+_p+1 + NADPH + oxygen + ceramide-1-(C26) => NADP(+)_C21H28N7O17P3 + H2O + ceramide-2-(C26) in the endoplasmic reticulum. ceramide-1 hydroxylase (26C), encoded by YALI1_E20626g [YALI1E20626g].
- H+_p+1 + NADPH + oxygen + ceramide-1-(C26) => NADP(+)_C21H28N7O17P3 + H2O + ceramide-2'-(C26) in the endoplasmic reticulum. ceramide-1 hydroxylase (26C) (EC 1.-.-.-), encoded by YALI1_F17082g [YALI1F17082g].
- sphinganine + lignoceric acid <=> ceramide-1-(C24) + H2O + H+_p+1 in the endoplasmic reticulum. dihydroceramidase, encoded by YALI1_D25664g [YALI1D25664g].
- sphinganine + cerotic acid <=> ceramide-1-(C26) + H2O + H+_p+1 in the endoplasmic reticulum. dihydroceramidase, encoded by YALI1_D25664g [YALI1D25664g].
- palmitoyl-CoA + L-serine + H+_p+1 => 3-ketosphinganine + CoA + CO2 in the endoplasmic reticulum. serine palmitotransferase (EC 2.3.1.50), encoded by YALI1_C04265g [YALI1C04265g] and YALI1_F20637g [YALI1F20637g].
- H2O + sphinganine 1-phosphate + H+_p+1 => sphinganine + phosphate in the endoplasmic reticulum. sphingoid base-phosphate phosphatase (sphinganine 1-phosphatase) (EC 3.1.3.4, 3.1.3.-), encoded by YALI1_E25290g [YALI1E25290g] or YALI1_C15776g [YALI1C15776g].
- sphinganine + hexacosanoyl-CoA => CoA + ceramide-1-(C26) + H+_p+1 in the endoplasmic reticulum. ceramide-1 synthase (26C) (EC 2.3.1.24), encoded by YALI1_F09542g [YALI1F09542g].
- H+_p+1 + NADPH + oxygen + Dihydroceramide => NADP(+)_C21H28N7O17P3 + H2O + Phytoceramide in the endoplasmic reticulum. dihydroceramide, NADPH: oxygen oxidoreductase, encoded by YALI1_E20626g [YALI1E20626g].
- NADPH + sphinganine + oxygen => NADP(+)_C21H28N7O17P3 + H2O + phytosphingosine in the endoplasmic reticulum. phytosphingosine synthesis (EC 2.7.1.17, 1.14.13.169), encoded by YALI1_E20626g [YALI1E20626g].
- sphinganine + ATP => sphinganine 1-phosphate + ADP + H+_p+1 in the endoplasmic reticulum. sphingolipid long chain base kinase (sphinganine) (EC 2.7.1.91), encoded by YALI1_B14826g [YALI1B14826g].
- sphinganine 1-phosphate => O-phosphoethanolamine + hexadecanal + H+_p+1 in the endoplasmic reticulum. sphinganine phosphate lyase (EC 4.1.2.27), encoded by COBRAProtein583 [YALI1E33285g].
- ceramide-1-(C24) + Acyl-coA => CoA + Dihydroceramide in the endoplasmic reticulum. acyl-CoA:sphingosine N-acyltransferase (EC 2.3.1.24, 2.3.1.297, 2.3.1.291, 2.3.1.298), encoded by YALI1_F09542g [YALI1F09542g] or YALI1_D05038g [YALI1D05038g].
- H2O + phytosphingosine 1-phosphate => phytosphingosine + phosphate in the endoplasmic reticulum. sphingoid base-phosphate phosphatase (phytosphingosine 1-phosphate) (EC 3.1.3.4, 3.1.3.-), encoded by YALI1_E25290g [YALI1E25290g].
- H2O + mannosylinositol phosphorylceramide A (C26) => ceramide-1-(C26) + mannose-1D-myo-inositol 1-phosphate in the endoplasmic reticulum. IPS phospholipase C, encoded by YALI1_D23128g [YALI1D23128g].
- H2O + mannosylinositol phosphorylceramide B' (C24) => ceramide-2'-(C24) + mannose-1D-myo-inositol 1-phosphate in the endoplasmic reticulum. IPS phospholipase C, encoded by YALI1_D23128g [YALI1D23128g].
- H2O + mannosylinositol phosphorylceramide B' (C26) => ceramide-2'-(C26) + mannose-1D-myo-inositol 1-phosphate in the endoplasmic reticulum. IPS phospholipase C, encoded by YALI1_D23128g [YALI1D23128g].
- H2O + mannosylinositol phosphorylceramide B (C24) => ceramide-2-(C24) + mannose-1D-myo-inositol 1-phosphate in the endoplasmic reticulum. IPS phospholipase C, encoded by YALI1_D23128g [YALI1D23128g].
- H2O + mannosylinositol phosphorylceramide B (C26) => ceramide-2-(C26) + mannose-1D-myo-inositol 1-phosphate in the endoplasmic reticulum. IPS phospholipase C, encoded by YALI1_D23128g [YALI1D23128g].
- H2O + mannosylinositol phosphorylceramide C (C24) => ceramide-3-(C24) + mannose-1D-myo-inositol 1-phosphate in the endoplasmic reticulum. IPS phospholipase C, encoded by YALI1_D23128g [YALI1D23128g].
- H2O + mannosylinositol phosphorylceramide C (C26) => ceramide-3-(C26) + mannose-1D-myo-inositol 1-phosphate in the endoplasmic reticulum. IPS phospholipase C, encoded by YALI1_D23128g [YALI1D23128g].
- H2O + mannosylinositol phosphorylceramide D (C24) => ceramide-4-(C24) + mannose-1D-myo-inositol 1-phosphate in the endoplasmic reticulum. IPS phospholipase C, encoded by YALI1_D23128g [YALI1D23128g].
- H2O + mannosylinositol phosphorylceramide D (C26) => ceramide-4-(C26) + mannose-1D-myo-inositol 1-phosphate in the endoplasmic reticulum. IPS phospholipase C, encoded by YALI1_D23128g [YALI1D23128g].
- H2O + inositol phosphomannosylinositol phosphoceramide A (C24) => ceramide-1-(C24) + mannose-(1D-myo-inositol 1-phosphate)2 in the endoplasmic reticulum. IPS phospholipase C, encoded by YALI1_D23128g [YALI1D23128g].
- H2O + inositol phosphomannosylinositol phosphoceramide A (C26) => ceramide-1-(C26) + mannose-(1D-myo-inositol 1-phosphate)2 in the endoplasmic reticulum. IPS phospholipase C, encoded by YALI1_D23128g [YALI1D23128g].
- H2O + inositol phosphomannosylinositol phosphoceramide B' (C24) => ceramide-2'-(C24) + mannose-(1D-myo-inositol 1-phosphate)2 in the endoplasmic reticulum. IPS phospholipase C, encoded by YALI1_D23128g [YALI1D23128g].
- H2O + inositol phosphomannosylinositol phosphoceramide B' (C26) => ceramide-2'-(C26) + mannose-(1D-myo-inositol 1-phosphate)2 in the endoplasmic reticulum. IPS phospholipase C, encoded by YALI1_D23128g [YALI1D23128g].
- H2O + inositol phosphomannosylinositol phosphoceramide B (C24) => ceramide-2-(C24) + mannose-(1D-myo-inositol 1-phosphate)2 in the endoplasmic reticulum. IPS phospholipase C, encoded by YALI1_D23128g [YALI1D23128g].
- H2O + inositol phosphomannosylinositol phosphoceramide B (C26) => ceramide-2-(C26) + mannose-(1D-myo-inositol 1-phosphate)2 in the endoplasmic reticulum. IPS phospholipase C, encoded by YALI1_D23128g [YALI1D23128g].
- H2O + inositol phosphomannosylinositol phosphoceramide C (C24) => ceramide-3-(C24) + mannose-(1D-myo-inositol 1-phosphate)2 in the endoplasmic reticulum. IPS phospholipase C, encoded by YALI1_D23128g [YALI1D23128g].
- H2O + inositol phosphomannosylinositol phosphoceramide C (C26) => ceramide-3-(C26) + mannose-(1D-myo-inositol 1-phosphate)2 in the endoplasmic reticulum. IPS phospholipase C, encoded by YALI1_D23128g [YALI1D23128g].
- H2O + inositol phosphomannosylinositol phosphoceramide D (C24) => ceramide-4-(C24) + mannose-(1D-myo-inositol 1-phosphate)2 in the endoplasmic reticulum. IPS phospholipase C, encoded by YALI1_D23128g [YALI1D23128g].
- H2O + inositol phosphomannosylinositol phosphoceramide D (C26) => ceramide-4-(C26) + mannose-(1D-myo-inositol 1-phosphate)2 in the endoplasmic reticulum. IPS phospholipase C, encoded by YALI1_D23128g [YALI1D23128g].
- H2O + inositol-P-ceramide A (C24) => 1D-myo-inositol 3-phosphate + ceramide-1-(C24) in the mitochondria. IPS phospholipase C, encoded by YALI1_D23128g [YALI1D23128g].
- H2O + inositol-P-ceramide A (C26) => 1D-myo-inositol 3-phosphate + ceramide-1-(C26) in the mitochondria. IPS phospholipase C, encoded by YALI1_D23128g [YALI1D23128g].
- H2O + inositol-P-ceramide B' (C24) => 1D-myo-inositol 3-phosphate + ceramide-2'-(C24) in the mitochondria. IPS phospholipase C, encoded by YALI1_D23128g [YALI1D23128g].
- H2O + inositol-P-ceramide B' (C26) => 1D-myo-inositol 3-phosphate + ceramide-2'-(C26) in the mitochondria. IPS phospholipase C, encoded by YALI1_D23128g [YALI1D23128g].
- H2O + inositol-P-ceramide B (C24) => 1D-myo-inositol 3-phosphate + ceramide-2-(C24) in the mitochondria. IPS phospholipase C, encoded by YALI1_D23128g [YALI1D23128g].
- H2O + inositol-P-ceramide B (C26) => 1D-myo-inositol 3-phosphate + ceramide-2-(C26) in the mitochondria. IPS phospholipase C, encoded by YALI1_D23128g [YALI1D23128g].
- H2O + inositol-P-ceramide C (C24) => 1D-myo-inositol 3-phosphate + ceramide-3-(C24) in the mitochondria. IPS phospholipase C, encoded by YALI1_D23128g [YALI1D23128g].
- H2O + inositol-P-ceramide C (C26) => 1D-myo-inositol 3-phosphate + ceramide-3-(C26) in the mitochondria. IPS phospholipase C, encoded by YALI1_D23128g [YALI1D23128g].
- H2O + inositol-P-ceramide D (C24) => 1D-myo-inositol 3-phosphate + ceramide-4-(C24) in the mitochondria. IPS phospholipase C, encoded by YALI1_D23128g [YALI1D23128g].
- H2O + inositol-P-ceramide D (C26) => 1D-myo-inositol 3-phosphate + ceramide-4-(C26) in the mitochondria. IPS phospholipase C, encoded by YALI1_D23128g [YALI1D23128g].
- H2O + mannosylinositol phosphorylceramide A (C24) => ceramide-1-(C24) + mannose-1D-myo-inositol 1-phosphate in the mitochondria. IPS phospholipase C, encoded by YALI1_D23128g [YALI1D23128g].
- H2O + mannosylinositol phosphorylceramide A (C26) => ceramide-1-(C26) + mannose-1D-myo-inositol 1-phosphate in the mitochondria. IPS phospholipase C, encoded by YALI1_D23128g [YALI1D23128g].
- H2O + mannosylinositol phosphorylceramide B' (C24) => ceramide-2'-(C24) + mannose-1D-myo-inositol 1-phosphate in the mitochondria. IPS phospholipase C, encoded by YALI1_D23128g [YALI1D23128g].
- H2O + mannosylinositol phosphorylceramide B' (C26) => ceramide-2'-(C26) + mannose-1D-myo-inositol 1-phosphate in the mitochondria. IPS phospholipase C, encoded by YALI1_D23128g [YALI1D23128g].
- H2O + mannosylinositol phosphorylceramide B (C24) => ceramide-2-(C24) + mannose-1D-myo-inositol 1-phosphate in the mitochondria. IPS phospholipase C, encoded by YALI1_D23128g [YALI1D23128g].
- H2O + mannosylinositol phosphorylceramide B (C26) => ceramide-2-(C26) + mannose-1D-myo-inositol 1-phosphate in the mitochondria. IPS phospholipase C, encoded by YALI1_D23128g [YALI1D23128g].
- H2O + mannosylinositol phosphorylceramide C (C24) => ceramide-3-(C24) + mannose-1D-myo-inositol 1-phosphate in the mitochondria. IPS phospholipase C, encoded by YALI1_D23128g [YALI1D23128g].
- H2O + mannosylinositol phosphorylceramide C (C26) => ceramide-3-(C26) + mannose-1D-myo-inositol 1-phosphate in the mitochondria. IPS phospholipase C, encoded by YALI1_D23128g [YALI1D23128g].
- H2O + mannosylinositol phosphorylceramide D (C24) => ceramide-4-(C24) + mannose-1D-myo-inositol 1-phosphate in the mitochondria. IPS phospholipase C, encoded by YALI1_D23128g [YALI1D23128g].
- H2O + mannosylinositol phosphorylceramide D (C26) => ceramide-4-(C26) + mannose-1D-myo-inositol 1-phosphate in the mitochondria. IPS phospholipase C, encoded by YALI1_D23128g [YALI1D23128g].
- H2O + inositol phosphomannosylinositol phosphoceramide A (C24) => ceramide-1-(C24) + mannose-(1D-myo-inositol 1-phosphate)2 in the mitochondria. IPS phospholipase C, encoded by YALI1_D23128g [YALI1D23128g].
- H2O + inositol phosphomannosylinositol phosphoceramide A (C26) => ceramide-1-(C26) + mannose-(1D-myo-inositol 1-phosphate)2 in the mitochondria. IPS phospholipase C, encoded by YALI1_D23128g [YALI1D23128g].
- H2O + inositol phosphomannosylinositol phosphoceramide B' (C24) => ceramide-2'-(C24) + mannose-(1D-myo-inositol 1-phosphate)2 in the mitochondria. IPS phospholipase C, encoded by YALI1_D23128g [YALI1D23128g].
- H2O + inositol phosphomannosylinositol phosphoceramide B' (C26) => ceramide-2'-(C26) + mannose-(1D-myo-inositol 1-phosphate)2 in the mitochondria. IPS phospholipase C, encoded by YALI1_D23128g [YALI1D23128g].
- H2O + inositol phosphomannosylinositol phosphoceramide B (C24) => ceramide-2-(C24) + mannose-(1D-myo-inositol 1-phosphate)2 in the mitochondria. IPS phospholipase C, encoded by YALI1_D23128g [YALI1D23128g].
- H2O + inositol phosphomannosylinositol phosphoceramide B (C26) => ceramide-2-(C26) + mannose-(1D-myo-inositol 1-phosphate)2 in the mitochondria. IPS phospholipase C, encoded by YALI1_D23128g [YALI1D23128g].
- H2O + inositol phosphomannosylinositol phosphoceramide C (C24) => ceramide-3-(C24) + mannose-(1D-myo-inositol 1-phosphate)2 in the mitochondria. IPS phospholipase C, encoded by YALI1_D23128g [YALI1D23128g].
- H2O + inositol phosphomannosylinositol phosphoceramide C (C26) => ceramide-3-(C26) + mannose-(1D-myo-inositol 1-phosphate)2 in the mitochondria. IPS phospholipase C, encoded by YALI1_D23128g [YALI1D23128g].
- H2O + inositol phosphomannosylinositol phosphoceramide D (C24) => ceramide-4-(C24) + mannose-(1D-myo-inositol 1-phosphate)2 in the mitochondria. IPS phospholipase C, encoded by YALI1_D23128g [YALI1D23128g].
- H2O + inositol phosphomannosylinositol phosphoceramide D (C26) => ceramide-4-(C26) + mannose-(1D-myo-inositol 1-phosphate)2 in the mitochondria. IPS phospholipase C, encoded by YALI1_D23128g [YALI1D23128g].
- H2O + inositol-P-ceramide A (C24) => ceramide-1-(C24) + 1D-myo-inositol 1-phosphate + 2 H+_p+1 in the endoplasmic reticulum. IPS phospholipase C, encoded by YALI1_D23128g [YALI1D23128g].
- H2O + inositol-P-ceramide A (C26) => ceramide-1-(C26) + 1D-myo-inositol 1-phosphate + 2 H+_p+1 in the endoplasmic reticulum. IPS phospholipase C, encoded by YALI1_D23128g [YALI1D23128g].
- H2O + inositol-P-ceramide B' (C24) => ceramide-2'-(C24) + 1D-myo-inositol 1-phosphate + 2 H+_p+1 in the endoplasmic reticulum. IPS phospholipase C, encoded by YALI1_D23128g [YALI1D23128g].
- H2O + inositol-P-ceramide B' (C26) => ceramide-2'-(C26) + 1D-myo-inositol 1-phosphate + 2 H+_p+1 in the endoplasmic reticulum. IPS phospholipase C, encoded by YALI1_D23128g [YALI1D23128g].
- H2O + inositol-P-ceramide B (C24) => ceramide-2-(C24) + 1D-myo-inositol 1-phosphate + 2 H+_p+1 in the endoplasmic reticulum. IPS phospholipase C, encoded by YALI1_D23128g [YALI1D23128g].
- H2O + inositol-P-ceramide B (C26) => ceramide-2-(C26) + 1D-myo-inositol 1-phosphate + 2 H+_p+1 in the endoplasmic reticulum. IPS phospholipase C, encoded by YALI1_D23128g [YALI1D23128g].
- H2O + inositol-P-ceramide C (C24) => ceramide-3-(C24) + 1D-myo-inositol 1-phosphate + 2 H+_p+1 in the endoplasmic reticulum. IPS phospholipase C, encoded by YALI1_D23128g [YALI1D23128g].
- H2O + inositol-P-ceramide C (C26) => ceramide-3-(C26) + 1D-myo-inositol 1-phosphate + 2 H+_p+1 in the endoplasmic reticulum. IPS phospholipase C, encoded by YALI1_D23128g [YALI1D23128g].
- H2O + inositol-P-ceramide D (C24) => ceramide-4-(C24) + 1D-myo-inositol 1-phosphate + 2 H+_p+1 in the endoplasmic reticulum. IPS phospholipase C, encoded by YALI1_D23128g [YALI1D23128g].
- H2O + inositol-P-ceramide D (C26) => ceramide-4-(C26) + 1D-myo-inositol 1-phosphate + 2 H+_p+1 in the endoplasmic reticulum. IPS phospholipase C, encoded by YALI1_D23128g [YALI1D23128g].
- hexacosanoyl-CoA + Sphinganine => H+_p+1 + CoA + Ceramide-1 (Sphinganine:n-C26:0) in the cytoplasm. Ceramide-1 synthase (26C), encoded by YALI1_F09542g [YALI1F09542g] or YALI1_D05038g [YALI1D05038g].
- 0.01 1-phosphatidyl-1D-myo-inositol + Ceramide-1 (Sphinganine:n-C26:0) => 0.01 1,2-Diacyl-sn-glycerol + 0.01 Inositol phosphorylceramide, ceramide-1 (26C), yeast-specific in the cytoplasm. Inositol phosphorylceramide synthase (ceramide-1, 26C), yeast-specific (EC 1.14.19.17), encoded by YALI1_D08000g [YALI1D08000g].
- GDP-alpha-D-mannose + 0.01 Inositol phosphorylceramide, ceramide-1 (26C), yeast-specific => H+_p+1 + GDP + 0.01 mannosylinositol phosphorylceramide A (C26) in the cytoplasm. mannose-inositol phosphorylceramide synthase (ceramide-1, 26C), yeast-specific, encoded by YALI1_F10633g [YALI1F10633g] and YALI1_F21567g [YALI1F21567g].
- tetracosanoyl-CoA + Sphinganine => H+_p+1 + CoA + Ceramide-1 (Sphinganine:n-C24:0) in the cytoplasm. Ceramide-1 synthase (24C), encoded by YALI1_F09542g [YALI1F09542g] or YALI1_D05038g [YALI1D05038g].
- 0.01 1-phosphatidyl-1D-myo-inositol + Ceramide-1 (Sphinganine:n-C24:0) => 0.01 1,2-Diacyl-sn-glycerol + 0.01 Inositol phosphorylceramide, ceramide-1 (24C), yeast-specific in the cytoplasm. Inositol phosphorylceramide synthase (ceramide-1, 24C), yeast-specific (EC 1.14.19.17), encoded by YALI1_D08000g [YALI1D08000g].
- GDP-alpha-D-mannose + 0.01 Inositol phosphorylceramide, ceramide-1 (24C), yeast-specific => H+_p+1 + GDP + 0.01 mannosylinositol phosphorylceramide A (C24) in the cytoplasm. mannose-inositiol phophorylceramide synthase (ceramide-1, 24C), yeast-specific, encoded by YALI1_F10633g [YALI1F10633g] and YALI1_F21567g [YALI1F21567g].
- tetracosanoyl-CoA + Phytosphingosine => H+_p+1 + CoA + Ceramide-2 (Phytosphingosine:n-C24:0) in the cytoplasm. Ceramide-2 synthase (24C), encoded by YALI1_F09542g [YALI1F09542g] or YALI1_D05038g [YALI1D05038g].
- 0.01 1-phosphatidyl-1D-myo-inositol + Ceramide-2 (Phytosphingosine:n-C24:0) => 0.01 1,2-Diacyl-sn-glycerol + 0.01 Inositol phosphorylceramide, ceramide-2 (24C), yeast-specific in the cytoplasm. Inositol phosphorylceramide synthase (ceramide-2, 24C), yeast-specific (EC 1.14.19.17), encoded by YALI1_D08000g [YALI1D08000g].
- GDP-alpha-D-mannose + 0.01 Inositol phosphorylceramide, ceramide-2 (24C), yeast-specific => H+_p+1 + GDP + 0.01 mannosylinositol phosphorylceramide B (C24) in the cytoplasm. mannose-inositol phosphorylceramide synthase (ceramide-2, 24C), yeast-specific, encoded by YALI1_F10633g [YALI1F10633g] and YALI1_F21567g [YALI1F21567g].
- hexacosanoyl-CoA + Phytosphingosine => H+_p+1 + CoA + Ceramide-2 (Phytosphingosine:n-C26:0) in the cytoplasm. Ceramide-2 synthase (26C), encoded by YALI1_F09542g [YALI1F09542g] or YALI1_D05038g [YALI1D05038g].
- 0.01 1-phosphatidyl-1D-myo-inositol + Ceramide-2 (Phytosphingosine:n-C26:0) => 0.01 1,2-Diacyl-sn-glycerol + 0.01 Inositol phosphorylceramide, ceramide-2 (26C), yeast-specific in the cytoplasm. Inositol phosphoryceramide synthase (ceramide-2, 26C), yeast-specific (EC 1.14.19.17), encoded by YALI1_D08000g [YALI1D08000g].
- GDP-alpha-D-mannose + 0.01 Inositol phosphorylceramide, ceramide-2 (26C), yeast-specific => H+_p+1 + GDP + 0.01 mannosylinositol phosphorylceramide B (C26) in the cytoplasm. mannose-inositol phosphorylceramide synthase (ceramide-2, 26C), yeast-specific, encoded by YALI1_F10633g [YALI1F10633g] and YALI1_F21567g [YALI1F21567g].
- 0.01 1-phosphatidyl-1D-myo-inositol + Ceramide-3 (Phytosphingosine:n-C24:0OH) => 0.01 1,2-Diacyl-sn-glycerol + 0.01 Inositol phosphorylceramide, ceramide-3 (24C), yeast-specific in the cytoplasm. Inositol phosphorylceramide synthase (ceramide-3, 24C), yeast-specific (EC 1.14.19.17), encoded by YALI1_D08000g [YALI1D08000g].
- GDP-alpha-D-mannose + 0.01 Inositol phosphorylceramide, ceramide-3 (24C), yeast-specific => H+_p+1 + GDP + 0.01 mannosylinositol phosphorylceramide C (C24) in the cytoplasm. mannose-inositol phosphorylceramide synthase (ceramide-3, 24C), yeast-specific, encoded by YALI1_F10633g [YALI1F10633g] and YALI1_F21567g [YALI1F21567g].
- 0.01 1-phosphatidyl-1D-myo-inositol + Ceramide-3 (Phytosphingosine:n-C26:0OH) => 0.01 1,2-Diacyl-sn-glycerol + 0.01 Inositol phosphorylceramide, ceramide-3 (26C), yeast-specific in the cytoplasm. Inositol phosphorylceramide synthase (ceramide-3, 26C), yeast-specific (EC 1.14.19.17), encoded by YALI1_D08000g [YALI1D08000g].
- GDP-alpha-D-mannose + 0.01 Inositol phosphorylceramide, ceramide-3 (26C), yeast-specific => H+_p+1 + GDP + 0.01 mannosylinositol phosphorylceramide C (C26) in the cytoplasm. mannose-inositol phosphorylceramide synthase (ceramide-3, 26C), yeast-specific, encoded by YALI1_F10633g [YALI1F10633g] and YALI1_F21567g [YALI1F21567g].